Thiamine metabolism in Clostridium botulinum E3 str Alaska E43
Subsystem of AGORA2 Clostridium botulinum E3 str Alaska E43, a genome-scale metabolic model of Clostridium botulinum E3 str Alaska E43, version 2.01. It holds 10 reactions and 19 genes.

1. tRNA uracil 4-sulfurtransferase (THII)
   Adenylyl-[ThiS protein] + S-sulfanylcysteine-[IscS protein] + Nicotinamide adenine dinucleotide phosphate - reduced <=> AMP + HS-[IscS protein] + Nicotinamide adenine dinucleotide phosphate + Thiocarboxy-[ThiS protein]  (cytosol)
   Genes: 508767.5.2550_15.peg

2. Thiamine-Triphosphatase (THMTP), EC 3.6.1.28
   Water + thiamine(1+) triphosphate(4-) => proton + hydrogenphosphate + Thiamine diphosphate  (cytosol)
   Genes: WP_012451858.1

3. thiazole phosphate synthesis (THZPSN)
   ATP + L-cysteine + 1-deoxy-D-xylulose 5-phosphate + L-tyrosine => 4-Hydroxy-benzyl alcohol + 4-Methyl-5-(2-phosphoethyl)-thiazole + L-alanine + AMP + Carbon dioxide + Water + proton + Diphosphate  (cytosol)
   Genes: (CLH_RS05415 or WP_012449527.1 or CLH_RS03520 or WP_012450023.1 or CLH_RS16295 or CLH_RS12690 or CLH_RS09310 or WP_012450352.1) and unknown genes

4. thiamine-phosphate diphosphorylase (TMPPP), EC 2.5.1.3
   2-Methyl-4-amino-5-hydroxymethylpyrimidine diphosphate + 4-Methyl-5-(2-phosphoethyl)-thiazole + proton => Diphosphate + Thiamin monophosphate  (cytosol)
   Genes: CLH_RS13740

5. Thiamine-phosphate diphosphorylase (TMPPP_1)
   2-Methyl-4-amino-5-hydroxymethylpyrimidine diphosphate + 4-Methyl-5-[2-(phosphonooxy)ethyl]-1,3-thiazole-2-carboxylate + 2 proton <=> Carbon dioxide + Diphosphate + Thiamin monophosphate  (cytosol)
   Genes: 508767.5.2767_5.peg

6. Thiamin Pyrophosphokinase (Ec 2.7.6.2) (TMDPK)
   ATP + Thiamin => AMP + proton + Thiamine diphosphate  (cytosol)
   Genes: CLH_RS05690

7. thiamine kinase (TMK), EC 2.7.1.89
   ATP + Thiamin => ADP + proton + Thiamin monophosphate  (cytosol)
   Genes: WP_012451315.1

8. thiaminase (TMN), EC 3.5.99.2
   Water + Thiamin => 4-Amino-5-hydroxymethyl-2-methylpyrimidine + 4-Methyl-5-(2-hydroxyethyl)-thiazole + proton  (cytosol)
   Genes: WP_012451240.1 or CLH_RS03270

9. hydroxymethylpyrimidine kinase (ATP) (HMPK1), EC 2.7.1.49
   4-Amino-5-hydroxymethyl-2-methylpyrimidine + ATP => 4-Amino-2-methyl-5-phosphomethylpyrimidine + ADP + proton  (cytosol)
   Genes: CLH_RS13750

10. hydroxyethylthiazole kinase (HETZK), EC 2.7.1.50
   4-Methyl-5-(2-hydroxyethyl)-thiazole + ATP => 4-Methyl-5-(2-phosphoethyl)-thiazole + ADP + proton  (cytosol)
   Genes: CLH_RS13745 or WP_012449569.1

Genes: CLH_RS13745, WP_012449569.1, CLH_RS13750, 508767.5.2550_15.peg, WP_012451858.1, CLH_RS05415, WP_012449527.1, CLH_RS03520, WP_012450023.1, CLH_RS16295, CLH_RS12690, CLH_RS09310, WP_012450352.1, CLH_RS05690, WP_012451315.1, WP_012451240.1, CLH_RS03270, CLH_RS13740, 508767.5.2767_5.peg